D-Amino acid metabolism - Cardinium endosymbiont of Sogatella furcifera
KEGG pathway cec00470
Organism: Cardinium endosymbiont of Sogatella furcifera (Prokaryotes > Bacteria > Bacteroidota > Cardinium)
The steps and any description are KEGG's general ones. This genome's genes are matched to them by orthology.
Class: Metabolism > Metabolism of other amino acids

Reactions:
L-Alanine <=> D-Alanine (R00401, EC 5.1.1.1). Catalysed by Alr-MurF fusion protein: CE557_740.
D-Alanine => D-Alanyl-D-alanine. ATP + 2 D-Alanine <=> ADP + Orthophosphate + D-Alanyl-D-alanine (R01150, EC 6.3.2.4). Catalysed by D-alanine-D-alanine ligase: CE557_630, CE557_749.
D-Glutamate => UDP-N-acetylmuramoyl-L-alanyl-D-glutamate. ATP + UDP-N-acetylmuramoyl-L-alanine + D-Glutamate <=> ADP + Orthophosphate + UDP-N-acetylmuramoyl-L-alanyl-D-glutamate (R02783, EC 6.3.2.9). Catalysed by UDP-N-acetylmuramoylalanine--D-glutamate ligase: CE557_550.
L-Glutamate <=> D-Glutamate (R00260, EC 5.1.1.3). Catalysed by glutamate racemase: CE557_795.
LL-2,6-Diaminoheptanedioate <=> meso-2,6-Diaminoheptanedioate (R02735, EC 5.1.1.7). Catalysed by diaminopimelate epimerase: CE557_024.
